Cell wall biosynthesis in Enterococcus faecium E1258
Subsystem of AGORA2 Enterococcus faecium E1258, a genome-scale metabolic model of Enterococcus faecium E1258, version 2.01. It holds 57 reactions and 26 genes.

reaction | equation | compartment | EC | gene rule | PMID
CDPGLYCGPT: CDP-glycerol polyglycerophosphate glycerophosphotransferase | N-Acetyl-beta-D-mannosaminyl-1,4-N-acetyl-D- glucosaminyldiphosphoundecaprenol + 45 CDPglycerol <=> 45 CMP + 45 H+ + Prenol-45n teichoic acid | cytosol | - | - | -
ALAPGPL: D-alanine-polyphosphoribitol ligase | 45 D-alanine + 45 ATP + Prenol-45n teichoic acid => 45 AMP + 45 H2O + 45 Diphosphate + Prenol-45n teichoic acid-alanine substituted | cytosol | - | (OGW_RS15740 or OGW_RS15745) and OGW_RS15725 and OGW_RS15730 and OGW_RS15735 | -
TECAAE: Teichoic acid D-alanine substituted export | Peptidoglycan polymer (n-1 subunits) + Prenol-45n teichoic acid-alanine substituted <=> glycerol teichoic acid (n=45), linked, D-ala substituted + Undecaprenyl phosphate | cytosol | - | OGW_RS15215 and (OGW_RS17135 or OGW_RS15210) | -
ACGAMT: UDP-N-acetylglucosamine:undecaprenylphosphate N-acetylglucosamine -1-phosphate transferase | UDP-N-acetyl-alpha-D-glucosamine(2-) + Undecaprenyl phosphate => UMP + Undecaprenyl diphospho N-acetyl-glucosamine | cytosol | 2.7.8.33 | OGW_RS15265 | -
TECA4S: Minor teichoic acid synthesis (n=30) | H2O + 30 UDP-N-acetyl-D-galactosamine(2-) + 30 UDPglucose <=> minor teichoic acid (acetylgalactosamine glucose phosphate, n=30) + 30 UDP + 30 UMP | cytosol | - | - | -
PAPPT2: phospho-N-acetylmuramoyl-pentapeptide-transferase (gamma-glutamate) | UDP-N-acetylmuramoyl-L-alanyl-gamma-D-glutamyl-L-lysyl-D-alanyl-D-alanine + Undecaprenyl phosphate => Undecaprenyl-diphospho-N-acetylmuramoyl-L-alanyl-gamma-D-glutamyl-L-lysyl-D-alanyl-D-alanine + UMP | cytosol | 2.7.8.13 | OGW_RS15425 | -
UAGPT2: UDP-N-acetylglucosamine-N-acetylmuramyl-(pentapeptide)pyrophosphoryl-undecaprenol N-acetylglucosamine transferase | Undecaprenyl-diphospho-N-acetylmuramoyl-L-alanyl-gamma-D-glutamyl-L-lysyl-D-alanyl-D-alanine + UDP-N-acetyl-alpha-D-glucosamine(2-) => H+ + Undecaprenyl-diphospho-N-acetylmuramoyl-(N-acetylglucosamine)-L-alanyl-gamma-D-glutamyl-L-lysyl-D-alanyl-D-alanine + UDP | cytosol | 2.4.1.227 | OGW_RS15415 | -
GLNSP2: glutamine synthetase (uaaGgla) | ATP + Ammonium + Undecaprenyl-diphospho-N-acetylmuramoyl-(N-acetylglucosamine)-L-alanyl-gamma-D-glutamyl-L-lysyl-D-alanyl-D-alanine => ADP + H+ + phosphate + Undecaprenyl-diphospho-N-acetylmuramoyl-(N-acetylglucosamine)-L-alanyl-D-isoglutaminyl-L-lysyl-D-alanyl-D-alanine | cytosol | 6.3.1.2 | OGW_RS15920 | -
PAPPT3: phospho-N-acetylmuramoyl-pentapeptide-transferase (meso-2,6-diaminopimelate) | Undecaprenyl phosphate + UDP-N-acetylmuramoyl-L-alanyl-D-glutamyl-meso-2,6-diaminopimeloyl-D-alanyl-D-alanine => Undecaprenyl-diphospho-N-acetylmuramoyl-L-alanyl-D-glutamyl-meso-2,6-diaminopimeloyl-D-alanyl-D-alanine + UMP | cytosol | 2.7.8.13 | OGW_RS15425 | -
UAGPT3: UDP-N-acetylglucosamine-N-acetylmuramyl-(pentapeptide)pyrophosphoryl-undecaprenol N-acetylglucosamine transferase | UDP-N-acetyl-alpha-D-glucosamine(2-) + Undecaprenyl-diphospho-N-acetylmuramoyl-L-alanyl-D-glutamyl-meso-2,6-diaminopimeloyl-D-alanyl-D-alanine => H+ + Undecaprenyl-diphospho-N-acetylmuramoyl-(N-acetylglucosamine)-L-ala-D-glu-meso-2,6-diaminopimeloyl-D-ala-D-ala + UDP | cytosol | 2.4.1.227 | OGW_RS15415 | -
GLNSP3: glutamine synthetase (uaagmda) | ATP + Ammonium + Undecaprenyl-diphospho-N-acetylmuramoyl-(N-acetylglucosamine)-L-ala-D-glu-meso-2,6-diaminopimeloyl-D-ala-D-ala => ADP + H+ + phosphate + Undecaprenyl-diphospho-N-acetylmuramoyl-(N-acetylglucosamine)-L-alanyl-D-glutaminyl-meso-2,6-diaminopimeloyl-D-alanyl-D-alanine | cytosol | 6.3.1.2 | OGW_RS15920 | -
PEPGLY: Peptidoglycan subunit synthesis | Peptidoglycan polymer (n-1 subunits) + H+ + Undecaprenyl-diphospho-N-acetylmuramoyl-(N-acetylglucosamine)-L-ala-D-glu-meso-2,6-diaminopimeloyl-D-ala-D-ala => Peptidoglycan polymer (n subunits) + CO2 + Undecaprenyl diphosphate | cytosol | - | OGW_RS10925 or OGW_RS19420 or OGW_RS07830 | -
UDCPDP: undecaprenyl-diphosphatase | H2O + Undecaprenyl diphosphate => H+ + phosphate + Undecaprenyl phosphate | cytosol | 3.6.1.27 | OGW_RS11265 | -
TECAGE: Teichoic acid glucose substituted export | Peptidoglycan polymer (n-1 subunits) + Prenol-45n teichoic acid-glucose substituted <=> glycerol teichoic acid (n=45), linked, glucose substituted + Undecaprenyl phosphate | cytosol | - | (OGW_RS17135 or OGW_RS15210) and OGW_RS15215 | -
TECAUE: Teichoic acid unsubstituted export | Peptidoglycan polymer (n-1 subunits) + Prenol-45n teichoic acid <=> glycerol teichoic acid (n=45), linked, unsubstituted + Undecaprenyl phosphate | cytosol | - | OGW_RS15215 and (OGW_RS17135 or OGW_RS15210) | -
PGPGT: Polyglycerol-phosphate alpha-glucosyltransferase | Prenol-45n teichoic acid + 45 UDPglucose <=> 45 H+ + Prenol-45n teichoic acid-glucose substituted + 45 UDP | cytosol | - | - | -
G1PACT: glucosamine-1-phosphate N-acetyltransferase | Acetyl-CoA + D-Glucosamine 1-phosphate => N-Acetyl-D-glucosamine 1-phosphate + CoA + H+ | cytosol | 2.3.1.157 | 1138892.3.2450_5_4.peg | -
GLNSP1: glutamine synthetase (uaaAgld) | ATP + Ammonium + Undecaprenyl-diphospho-N-acetylmuramoyl-(N-acetylglucosamine)-L-alanyl-D-glutamyl-L-lysyl-D-alanyl-D-alanine => ADP + H+ + phosphate + Undecaprenyl-diphospho-N-acetylmuramoyl-(N-acetylglucosamine)-L-alanyl-D-glutaminyl-L-lysyl-D-alanyl-D-alanine | cytosol | 6.3.1.2 | OGW_RS15920 | -
HDG3PACT: Hexadecanoyl(palmitoyl)-glycerol-3-phosphate O-acyltransferase | Glycerol 3-phosphate + fa6coa,Iso-C16:0 CoA Isohexadecanoyl-CoA <=> 1-hexadecanoyl-sn-glycerol 3-phosphate + CoA | cytosol | - | OGW_RS11780 and OGW_RS14235 | -
IHDUDPMG: isoheptadecanoyl-UDP-glucosyltransferase (monoglucosyl) | 1,2-Diisoheptadecanoyl-sn-glycerol + UDPglucose <=> H+ + Monoglucosyl-1,2 diisoheptadecanoylglycerol + UDP | cytosol | - | - | -
IHDUDPG: isoheptadecanoyl-UDP-glucosyltransferase (diglucosyl) | Monoglucosyl-1,2 diisoheptadecanoylglycerol + UDPglucose <=> Diglucosyl-1,2 diisoheptadecanoylglycerol + H+ + UDP | cytosol | - | - | -
TECA1SI17: isoheptadecanoyl-lipoteichoic acid synthesis (n=24), linked, unsubstituted | 24 CDPglycerol + Diglucosyl-1,2 diisoheptadecanoylglycerol <=> 24 CMP + 24 H+ + Isoheptadecanoyllipoteichoic acid (n=24), linked, unsubstituted | cytosol | 2.7.8.12 | - | -
TECA2SI17: Isoheptadecanoyl-lipoteichoic acid synthesis n=24 linked glucose substituted | Isoheptadecanoyllipoteichoic acid (n=24), linked, unsubstituted + 24 UDPglucose <=> 24 H+ + Isoheptadecanoyllipoteichoic acid (n=24), linked, glucose substituted + 24 UDP | cytosol | - | - | -
TECA3SI17: Isoheptadecanoyl-lipoteichoic acid synthesis n=24 unlinked D-alanine substituted | 24 D-alanine + 24 ATP + Isoheptadecanoyllipoteichoic acid (n=24), linked, unsubstituted => 24 AMP + 24 H2O + Isoheptadecanoyllipoteichoic acid (n=24), linked, D-alanine substituted + 24 Diphosphate | cytosol | - | OGW_RS15725 | -
TECA5SI17: isoheptadecanoyl-lipoteichoic acid synthesis (n=24), linked, N-acetylglucosamine substituted | Isoheptadecanoyllipoteichoic acid (n=24), linked, unsubstituted + 24 UDP-N-acetyl-alpha-D-glucosamine(2-) <=> 24 H+ + Isoheptadecanoyllipoteichoic acid (n=24), linked, N-acetyl-D-glucosamine + 24 UDP | cytosol | 2.7.8.- | OGW_RS15265 | -
PGAMT: phosphoglucosamine mutase | D-Glucosamine 1-phosphate <=> D-Glucosamine 6-phosphate | cytosol | 5.4.2.10 | 1138892.3.693_3.peg or 1138892.3.82_3.peg | -
SGAT: Stearoyl-glycerol-3-phosphate O-acyltransferase | Glycerol 3-phosphate + Stearoyl-CoA (n-C18:0CoA) => 1-octadecanoyl-sn-glycerol 3-phosphate + CoA | cytosol | - | OGW_RS11780 and OGW_RS14235 | -
SUDPMGT: Stearoyl-UDP-glucosyltransferase monoglucosyl | 1,2-Diacyl-sn-glycerol (dioctadecanoyl, n-C18:0) + UDPglucose => H+ + Monoglucosyl-1,2 distearoylglycerol + UDP | cytosol | - | - | -
SUDPDGT: Stearoyl-UDP-glucosyltransferase diglucosyl | Monoglucosyl-1,2 distearoylglycerol + UDPglucose => Diglucosyl-1,2 distearoylglycerol + H+ + UDP | cytosol | - | - | -
TECA1S180: stearoyl-lipoteichoic acid synthesis (n=24), linked, unsubstituted | 24 CDPglycerol + Diglucosyl-1,2 distearoylglycerol <=> 24 CMP + 24 H+ + Stearoyllipoteichoic acid (n=24), linked, unsubstituted | cytosol | 2.7.8.12 | - | -
TECA2S180: Stearoyl-lipoteichoic acsd synthesis n=24 linked glucose substituted | Stearoyllipoteichoic acid (n=24), linked, unsubstituted + 24 UDPglucose <=> 24 H+ + Stearoyllipoteichoic acid (n=24), linked, glucose substituted + 24 UDP | cytosol | - | - | -
TECA3S180: Stearoyl-lipoteichoic acid synthesis n=24 unlinked D-alanine substituted | 24 D-alanine + 24 ATP + Stearoyllipoteichoic acid (n=24), linked, unsubstituted => 24 AMP + 24 H2O + 24 Diphosphate + Stearoyllipoteichoic acid (n=24), linked, D-alanine substituted | cytosol | - | OGW_RS15725 | -
TECA5S180: stearoyl-lipoteichoic acid synthesis (n=24), linked, N-acetylglucosamine substituted | Stearoyllipoteichoic acid (n=24), linked, unsubstituted + 24 UDP-N-acetyl-alpha-D-glucosamine(2-) <=> 24 H+ + Stearoyllipoteichoic acid (n=24), linked, N-acetyl-D-glucosamine + 24 UDP | cytosol | 2.7.8.- | OGW_RS15265 | -
TDG3PACT: Tetradecanoyl-CoA(myristoyl)-glycerol-3-phosphate O-acyltransferase | Glycerol 3-phosphate + Tetradecanoyl-CoA (n-C14:0CoA) <=> 1-tetradecanoyl-sn-glycerol 3-phosphate + CoA | cytosol | - | OGW_RS14235 and OGW_RS11780 | -
TDPDRE: DTDP-4-Dehydrorhamnose 3, 5-Epimerase | dTDP-4-dehydro-6-deoxy-alpha-D-glucose(2-) => dTDP-4-dehydro-6-deoxy-L-mannose(2-) | cytosol | 5.1.3.13 | OGW_RS15240 | -
TECA1SAI17: anteisoheptadecanoyl-lipoteichoic acid synthesis (n=24), linked, unsubstituted | 24 CDPglycerol + Diglucosyl-1,2 dianteisoheptadecanoylglycerol <=> Anteisoheptadecanoyllipoteichoic acid (n=24), linked, unsubstituted + 24 CMP + 24 H+ | cytosol | 2.7.8.12 | - | -
TECA2SAI17: Anteisoheptadecanoyl-lipoteichoic acid synthesis n=24 linked glucose substituted | Anteisoheptadecanoyllipoteichoic acid (n=24), linked, unsubstituted + 24 UDPglucose <=> Anteisoheptadecanoyllipoteichoic acid (n=24), linked, glucose substituted + 24 H+ + 24 UDP | cytosol | - | - | -
TECA3SAI17: Anteisoheptadecanoyl-lipoteichoic acid synthesis n=24 unlinked D-alanine substituted | Anteisoheptadecanoyllipoteichoic acid (n=24), linked, unsubstituted + 24 D-alanine + 24 ATP => Anteisoheptadecanoyllipoteichoic acid (n=24), linked, D-alanine substituted + 24 AMP + 24 H2O + 24 Diphosphate | cytosol | - | OGW_RS15725 | -
TECA5SAI17: anteisoheptadecanoyl-lipoteichoic acid synthesis (n=24), linked, N-acetylglucosamine substituted | Anteisoheptadecanoyllipoteichoic acid (n=24), linked, unsubstituted + 24 UDP-N-acetyl-alpha-D-glucosamine(2-) <=> Anteisoheptadecanoyllipoteichoic acid (n=24), linked, N-acetyl-D-glucosamine + 24 H+ + 24 UDP | cytosol | 2.7.8.- | OGW_RS15265 | -
TECA3S140: Myristoyl-lipoteichoic acid synthesis n=24 unlinked D-alanine substituted | 24 D-alanine + 24 ATP + Myristoyllipoteichoic acid (n=24), linked, unsubstituted => 24 AMP + 24 H2O + Myristoyllipoteichoic acid (n=24), linked, D-alanine substituted + 24 Diphosphate | cytosol | - | OGW_RS15725 | -
TECA3S160: Palmitoyl-lipoteichoic acid synthesis n=24 unlinked D-alanine substituted | 24 D-alanine + 24 ATP + Palmitoyllipoteichoic acid (n=24), linked, unsubstituted => 24 AMP + 24 H2O + Palmitoyllipoteichoic acid (n=24), linked, D-alanine substituted + 24 Diphosphate | cytosol | - | OGW_RS15725 | -
TECA3SAI15: Anteisopentadecanoyl-lipoteichoic acid synthesis n=24 unlinked D-alanine substituted | Anteisopentadecanoyllipoteichoic acid (n=24), linked, unsubstituted + 24 D-alanine + 24 ATP => Anteisopentadecanoyllipoteichoic acid (n=24), linked, D-alanine substituted + 24 AMP + 24 H2O + 24 Diphosphate | cytosol | - | OGW_RS15725 | -
TECA3SI14: Isotetradecanoyl-lipoteichoic acid synthesis n=24 unlinked D-alanine substituted | 24 D-alanine + 24 ATP + Isotetradecanoyllipoteichoic acid (n=24), linked, unsubstituted => 24 AMP + 24 H2O + Isotetradecanoyllipoteichoic acid (n=24), linked, D-alanine substituted + 24 Diphosphate | cytosol | - | OGW_RS15725 | -
TECA3SI15: Isopentadecanoyl-lipoteichoic acid synthesis n=24 unlinked D-alanine substituted | 24 D-alanine + 24 ATP + Isopentadecanoyllipoteichoic acid (n=24), linked, unsubstituted => 24 AMP + 24 H2O + Isopentadecanoyllipoteichoic acid (n=24), linked, D-alanine substituted + 24 Diphosphate | cytosol | - | OGW_RS15725 | -
TECA3SI16: Isohexadecanoyl-lipoteichoic acid synthesis n=24 unlinked D-alanine substituted | 24 D-alanine + 24 ATP + Isohexadecanoyllipoteichoic acid (n=24), linked, unsubstituted => 24 AMP + 24 H2O + Isohexadecanoyllipoteichoic acid (n=24), linked, D-alanine substituted + 24 Diphosphate | cytosol | - | OGW_RS15725 | -
TECA5S140: myristoyl-lipoteichoic acid synthesis (n=24), linked, N-acetylglucosamine substituted | Myristoyllipoteichoic acid (n=24), linked, unsubstituted + 24 UDP-N-acetyl-alpha-D-glucosamine(2-) <=> 24 H+ + Myristoyllipoteichoic acid (n=24), linked, N-acetyl-D-glucosamine + 24 UDP | cytosol | 2.7.8.- | OGW_RS15265 | -
TECA5S160: palmitoyl-lipoteichoic acid synthesis (n=24), linked, N-acetylglucosamine substituted | Palmitoyllipoteichoic acid (n=24), linked, unsubstituted + 24 UDP-N-acetyl-alpha-D-glucosamine(2-) <=> 24 H+ + Palmitoyllipoteichoic acid (n=24), linked, N-acetyl-D-glucosamine + 24 UDP | cytosol | 2.7.8.- | OGW_RS15265 | -
TECA5SAI15: anteisopentadecanoyl-lipoteichoic acid synthesis (n=24), linked, N-acetylglucosamine substituted | Anteisopentadecanoyllipoteichoic acid (n=24), linked, unsubstituted + 24 UDP-N-acetyl-alpha-D-glucosamine(2-) <=> Anteisopentadecanoyllipoteichoic acid (n=24), linked, N-acetyl-D-glucosamine + 24 H+ + 24 UDP | cytosol | 2.7.8.- | OGW_RS15265 | -
TECA5SI14: isotetradecanoyl-lipoteichoic acid synthesis (n=24), linked, N-acetylglucosamine substituted | Isotetradecanoyllipoteichoic acid (n=24), linked, unsubstituted + 24 UDP-N-acetyl-alpha-D-glucosamine(2-) <=> 24 H+ + Isotetradecanoyllipoteichoic acid (n=24), linked, N-acetyl-D-glucosamine + 24 UDP | cytosol | 2.7.8.- | OGW_RS15265 | -
TECA5SI15: isopentadecanoyl-lipoteichoic acid synthesis (n=24), linked, N-acetylglucosamine substituted | Isopentadecanoyllipoteichoic acid (n=24), linked, unsubstituted + 24 UDP-N-acetyl-alpha-D-glucosamine(2-) <=> 24 H+ + Isopentadecanoyllipoteichoic acid (n=24), linked, N-acetyl-D-glucosamine + 24 UDP | cytosol | 2.7.8.- | OGW_RS15265 | -
TECA5SI16: isohexadecanoyl-lipoteichoic acid synthesis (n=24), linked, N-acetylglucosamine substituted | Isohexadecanoyllipoteichoic acid (n=24), linked, unsubstituted + 24 UDP-N-acetyl-alpha-D-glucosamine(2-) <=> 24 H+ + Isohexadecanoyllipoteichoic acid (n=24), linked, N-acetyl-D-glucosamine + 24 UDP | cytosol | 2.7.8.- | OGW_RS15265 | -
UAPGR: UDP-N-acetylenolpyruvoylglucosamine reductase | H+ + NADPH + UDP-N-acetyl-3-O-(1-carboxyvinyl)-D-glucosamine => NADP+ + UDP-N-acetylmuramate | cytosol | 1.1.1.158 | OGW_RS08650 | -
UAMAS: UDP-N-acetylmuramoyl-L-alanine synthetase | L-alanine + ATP + UDP-N-acetylmuramate => ADP + H+ + phosphate + UDP-N-acetylmuramoyl-L-alanine | cytosol | 6.3.2.8 | OGW_RS06250 | -
UAMAGS: UDP-N-acetylmuramoyl-L-alanyl-D-glutamate synthetase | ATP + D-Glutamate + UDP-N-acetylmuramoyl-L-alanine => ADP + H+ + phosphate + UDP-N-acetylmuramoyl-L-alanyl-D-glutamate | cytosol | 6.3.2.9 | OGW_RS15420 | -
UAAGDS: UDP-N-acetylmuramoyl-L-alanyl-D-glutamyl-meso-2,6-diaminopimelate synthetase | meso-2,6-Diaminoheptanedioate + ATP + UDP-N-acetylmuramoyl-L-alanyl-D-glutamate => ADP + H+ + phosphate + UDP-N-acetylmuramoyl-L-alanyl-D-gamma-glutamyl-meso-2,6-diaminopimelate | cytosol | 6.3.2.13 | - | -
UGMDDS: UDP-N-acetylmuramoyl-L-alanyl-D-glutamyl-meso-2,6-diaminopimeloyl-D-alanyl-D-alanine synthetase | D-Alanyl-D-alanine + ATP + UDP-N-acetylmuramoyl-L-alanyl-D-gamma-glutamyl-meso-2,6-diaminopimelate => ADP + H+ + phosphate + UDP-N-acetylmuramoyl-L-alanyl-D-glutamyl-meso-2,6-diaminopimeloyl-D-alanyl-D-alanine | cytosol | 6.3.2.15 | - | -
UDCPDPS: Undecaprenyl diphosphate synthase | Farnesyl diphosphate + 8 Isopentenyl diphosphate => 8 Diphosphate + Undecaprenyl diphosphate | cytosol | 2.5.1.31 | OGW_RS06775 | -